AGORA 1.03 Bifidobacterium stercoris DSM 24849: Valine, leucine, and isoleucine metabolism
Organism: Bifidobacterium stercoris DSM 24849
22 reactions and 11 genes.

- (R)-2,3-Dihydroxy-3-methylpentanoate + NADP+ ⇌ (R)-3-Hydroxy-3-methyl-2-oxopentanoate + H+ + NADPH in the cytosol. (R)-2,3-Dihydroxy-3-methylpentanoate:NADP+ oxidoreductase, encoded by (g.239977.CDS.1024 or g.239977.CDS.1182) or (g.239977.CDS.1182 or g.239977.CDS.1024).
- (S)-2-Aceto-2-hydroxybutanoate ⇌ (R)-3-Hydroxy-3-methyl-2-oxopentanoate in the cytosol. (S)-2-Aceto-2-hydroxybutanoate isomerase, encoded by (g.239977.CDS.1182 or g.239977.CDS.1024) or (g.239977.CDS.1024 or g.239977.CDS.1182).
- (R)-2,3-Dihydroxy-3-methylbutanoate → 3-methyl-2-oxobutanoate + H2O in the cytosol. dihydroxy-acid dehydratase (2,3-dihydroxy-3-methylbutanoate) (EC 4.2.1.9), encoded by g.239977.CDS.1385.
- 3-Carboxy-3-hydroxy-4-methylpentanoate + CoA + H+ ⇌ 3-methyl-2-oxobutanoate + Acetyl-CoA + H2O in the cytosol. 3-methyl-2-oxobutanoate synthase, encoded by g.239977.CDS.1181.
- 3-methyl-2-oxobutanoate + CoA + NAD+ → CO2 + isobutyryl-CoA(4-) + NADH in the cytosol. 2-oxoisovalerate dehydrogenase (acylating; 3-methyl-2-oxobutanoate) (EC 1.2.1.25), no gene assigned.
- 2-Oxoglutarate + L-valine ⇌ 3-methyl-2-oxobutanoate + L-glutamate(1-) in the cytosol. Valine Transaminase (EC 2.6.1.42, 2.6.1.6), encoded by g.239977.CDS.937.
- pyruvate + L-valine ⇌ 3-methyl-2-oxobutanoate + L-alanine in the cytosol. Valine-pyruvate aminotransferase, reversible (EC 2.6.1.66), encoded by g.239977.CDS.893.
- 2-Oxoglutarate + L-isoleucine ⇌ 3-methyl-2-oxopentanoate + L-glutamate(1-) in the cytosol. Isoleucine Transaminase (EC 2.6.1.42), encoded by g.239977.CDS.937.
- 3-methyl-2-oxopentanoate + CoA + NAD+ → 2-methylbutanoyl-CoA(4-) + CO2 + NADH in the cytosol. 2-oxoisovalerate dehydrogenase (acylating; 3-methyl-2-oxopentanoate) (EC 1.2.1, 1.2.1.25), encoded by unknown gene.
- 2-Oxoglutarate + L-leucine ⇌ 4-methyl-2-oxopentanoate + L-glutamate(1-) in the cytosol. Leucine Transaminase (EC 2.6.1.42, 2.6.1.6, 2.6.1.67), encoded by g.239977.CDS.937.
- 4-methyl-2-oxopentanoate + CoA + NAD+ ⇌ CO2 + Isovaleryl-CoA + NADH in the cytosol. 2-oxoisovalerate dehydrogenase (acylating; 4-methyl-2-oxopentaoate) (EC 1.2.1, 1.2.1.25), encoded by unknown gene.
- (R)-2,3-Dihydroxy-3-methylpentanoate → 3-methyl-2-oxopentanoate + H2O in the cytosol. Dihydroxy-acid dehydratase (2,3-dihydroxy-3-methylpentanoate) (EC 4.2.1.9), encoded by g.239977.CDS.1385.
- 3-Carboxy-2-hydroxy-4-methylpentanoate + NAD+ ⇌ 3-Carboxy-4-methyl-2-oxopentanoate + H+ + NADH in the cytosol. 3-isopropylmalate dehydrogenase (EC 1.1.1.85), encoded by g.239977.CDS.387 or g.239977.CDS.387.
- 3-Carboxy-4-methyl-2-oxopentanoate + H+ → 4-methyl-2-oxopentanoate + CO2 in the cytosol. 2-Oxo-4-methyl-3-carboxypentanoate decarboxylation (EC 1.1.1.85), encoded by g.239977.CDS.387.
- 3-Carboxy-2-hydroxy-4-methylpentanoate ⇌ 2-Isopropylmaleate + H2O in the cytosol. 3-isopropylmalate dehydratase (EC 4.2.1.33), encoded by g.239977.CDS.1546 or g.239977.CDS.1437 or (g.239977.CDS.1437 and g.239977.CDS.1546).
- 2-Isopropylmaleate + H2O ⇌ 3-Carboxy-3-hydroxy-4-methylpentanoate in the cytosol. 2-isopropylmalate hydratase (EC 4.2.1.33), encoded by g.239977.CDS.1546 or g.239977.CDS.1437 or (g.239977.CDS.1546 and g.239977.CDS.1437).
- (R)-2,3-Dihydroxy-3-methylbutanoate + NADP+ ⇌ (S)-2-Acetolactate + H+ + NADPH in the cytosol. ketol-acid reductoisomerase (2,3-dihydroxy-3-methylbutanoate) (EC 1.1.1.383, 1.1.1.86), encoded by (g.239977.CDS.1182 or g.239977.CDS.1024) or (g.239977.CDS.1024 or g.239977.CDS.1182).
- (S)-2-Acetolactate + Thiamine diphosphate ⇌ Hydroxy ethyl Thiamin diphosphate + pyruvate in the cytosol. 2-Acetolactate pyruvate-lyase (carboxylating) (EC 2.2.1.6), encoded by g.239977.CDS.1013 and g.239977.CDS.1124.
- 2-Oxobutanoate + Hydroxy ethyl Thiamin diphosphate ⇌ (S)-2-Aceto-2-hydroxybutanoate + Thiamine diphosphate in the cytosol. (S)-2-Aceto-2-hydroxybutanoate pyruvate-lyase (carboxylating), encoded by g.239977.CDS.1124 and g.239977.CDS.1013.
- H+ + pyruvate + Thiamine diphosphate → CO2 + Hydroxy ethyl Thiamin diphosphate in the cytosol. pyruvatethiamin diphosphate acetaldehydetransferase, encoded by g.239977.CDS.1124 and g.239977.CDS.1013.
- (S)-2-Acetolactate ⇌ 2-Oxo-3-hydroxyisovalerate in the cytosol. (S)-2-Acetolactate isomerase, encoded by g.239977.CDS.1182 or g.239977.CDS.1024.
- (R)-2,3-Dihydroxy-3-methylbutanoate + NADP+ ⇌ 2-Oxo-3-hydroxyisovalerate + H+ + NADPH in the cytosol. ketol-acid reductoisomerase (2,3-dihydroxy-3-methylbutanoate), encoded by (g.239977.CDS.1182 or g.239977.CDS.1024) or (g.239977.CDS.1182 or g.239977.CDS.1024).